Novobiocin biosynthesis in Prevotella denticola (strain F0289)
Subsystem of Path2Models BMID000000141398, a genome-scale metabolic model of Prevotella denticola (strain F0289). It holds 2 reactions and 4 genes.
The model assigns no subsystems; reactions are grouped by the KEGG pathway of their KEGG reaction, so a group may be only a fragment of its pathway. Arrows are two-way because the pipeline did not curate directions.

1. L-tyrosine:2-oxoglutarate aminotransferase (MNXR32524_i), EC 2.6.1.1, 2.6.1.5, 2.6.1.57, 2.6.1.9
   2-oxoglutarate + L-tyrosine zwitterion <=> 3-(4-hydroxyphenyl)pyruvate + L-glutamate  (intracellular)
   Genes: HMPREF9137_1979 or HMPREF9137_2312 or HMPREF9137_2315
   KEGG R00734

2. Prephenate:NAD+ oxidoreductase(decarboxylating) (MNXR4402_i), EC 1.3.1.12, 1.3.1.43, 1.3.1.52
   prephenate + NAD(+) <=> NADH(2-) + CO(2) + 3-(4-hydroxyphenyl)pyruvate  (intracellular)
   Genes: MetaCyc_GHQS_1471_MONOMER
   KEGG R01728